AGORA 1.03 Clostridium asparagiforme DSM 15981: Nucleotide salvage pathway
Organism: Clostridium asparagiforme DSM 15981
4 reactions and 3 genes.

1. Adenine Phosphoribosyltransferase (ADPT), EC 2.4.2.7, 2.4.2.8
   Adenine + 5-Phospho-alpha-D-ribose 1-diphosphate → AMP + Diphosphate  (cytosol)
   Genes: 518636.5.peg.478

2. Guanine Phosphoribosyltransferase (GUAPRT), EC 2.4.2.22, 2.4.2.7, 2.4.2.8
   Guanine + 5-Phospho-alpha-D-ribose 1-diphosphate → GMP + Diphosphate  (cytosol)
   Genes: 518636.5.peg.5347

3. Hypoxanthine Phosphoribosyltransferase (Hypoxanthine) (HXPRT), EC 2.4.2.8
   Hypoxanthine + 5-Phospho-alpha-D-ribose 1-diphosphate → IMP + Diphosphate  (cytosol)
   Genes: 518636.5.peg.5347

4. uracil phosphoribosyltransferase (UPPRT), EC 2.4.2.9
   5-Phospho-alpha-D-ribose 1-diphosphate + uracil → Diphosphate + UMP  (cytosol)
   Genes: 518636.5.peg.2174

Genes: 518636.5.peg.478, 518636.5.peg.5347, 518636.5.peg.2174